One subsystem of AGORA2 Bacillus altitudinis S 1, a genome-scale metabolic model of Bacillus altitudinis S 1, version 2.01: 144 reactions and 20 genes (part 2 of 2).

reaction | equation | compartment | EC | gene rule | PMID
12mttritec2eACP[c][e]:nad[c]P+ oxidoreductase (A-specific) | 12-methyl-trans-tridec-2-enoyl-ACP + proton + Nicotinamide adenine dinucleotide phosphate - reduced => 12-methyl-tridecanoyl-ACP + Nicotinamide adenine dinucleotide phosphate | cytosol | 1.3.1.10 | Bacillus_altitudinis_S_1__.RAST.CDS.597 | -
12-methyl-tridecanoyl-ACPmalonyl-[acyl-carrier-protein] C-acyltransferase (decarboxylating) | 12-methyl-tridecanoyl-ACP + proton + Malonyl-[acyl-carrier protein] => 14-methyl-3-oxo-pentadecanoyl-ACP + acyl carrier protein + Carbon dioxide | cytosol | 2.3.1.41 | (Bacillus_altitudinis_S_1__.RAST.CDS.3510 or Bacillus_altitudinis_S_1__.RAST.CDS.399) and Bacillus_altitudinis_S_1__.RAST.CDS.400 | -
14-methyl-3-oxo-pentadecanoyl-ACPNADP+ oxidoreductase | 14-methyl-3-oxo-pentadecanoyl-ACP + proton + Nicotinamide adenine dinucleotide phosphate - reduced <=> 14-methyl-3-hydroxy-pentadecanoyl-ACP + Nicotinamide adenine dinucleotide phosphate | cytosol | 1.1.1.100 | Bacillus_altitudinis_S_1__.RAST.CDS.3354 or Bacillus_altitudinis_S_1__.RAST.CDS.2452 or Bacillus_altitudinis_S_1__.RAST.CDS.704 or Bacillus_altitudinis_S_1__.RAST.CDS.3073 or Bacillus_altitudinis_S_1__.RAST.CDS.3103 or Bacillus_altitudinis_S_1__.RAST.CDS.1548 | -
12-methyl-trans-tridec-2-enoyl-ACPNAD+ oxidoreductase (A-specific) | 12-methyl-trans-tridec-2-enoyl-ACP + proton + Nicotinamide adenine dinucleotide - reduced => 12-methyl-tridecanoyl-ACP + Nicotinamide adenine dinucleotide | cytosol | 1.3.1.9 | Bacillus_altitudinis_S_1__.RAST.CDS.204 | -
enoyl-[acyl-carrier-protein] reductase (NADH) (n-C14:0) | proton + Nicotinamide adenine dinucleotide - reduced + trans-Tetradec-2-enoyl-[acyl-carrier protein] => Myristoyl-ACP (n-C14:0ACP) + Nicotinamide adenine dinucleotide | cytosol | 1.3.1.9 | Bacillus_altitudinis_S_1__.RAST.CDS.204 | -
3-oxoacyl-[acyl-carrier-protein] synthase (n-C16:0) | proton + Malonyl-[acyl-carrier protein] + Myristoyl-ACP (n-C14:0ACP) => 3-Oxohexadecanoyl-[acyl-carrier protein] + acyl carrier protein + Carbon dioxide | cytosol | 2.3.1.41 | Bacillus_altitudinis_S_1__.RAST.CDS.400 and (Bacillus_altitudinis_S_1__.RAST.CDS.3510 or Bacillus_altitudinis_S_1__.RAST.CDS.399) | -
3-oxoacyl-[acyl-carrier-protein] reductase (n-C16:0) | 3-Oxohexadecanoyl-[acyl-carrier protein] + proton + Nicotinamide adenine dinucleotide phosphate - reduced <=> R-3-hydroxypalmitoyl-[acyl-carrier protein] + Nicotinamide adenine dinucleotide phosphate | cytosol | 1.1.1.100 | Bacillus_altitudinis_S_1__.RAST.CDS.704 or Bacillus_altitudinis_S_1__.RAST.CDS.3354 or Bacillus_altitudinis_S_1__.RAST.CDS.2452 or Bacillus_altitudinis_S_1__.RAST.CDS.3103 or Bacillus_altitudinis_S_1__.RAST.CDS.1548 or Bacillus_altitudinis_S_1__.RAST.CDS.3073 | -
enoyl-[acyl-carrier-protein] reductase (NADPH) (n-C14:0) | proton + Nicotinamide adenine dinucleotide phosphate - reduced + trans-Tetradec-2-enoyl-[acyl-carrier protein] => Myristoyl-ACP (n-C14:0ACP) + Nicotinamide adenine dinucleotide phosphate | cytosol | 1.3.1.10 | Bacillus_altitudinis_S_1__.RAST.CDS.597 | -
14mtpentdec2eACP[c][e]:nad[c]P+ oxidoreductase (A-specific) | 14-methyl-trans-pentadec-2-enoyl-ACP + proton + Nicotinamide adenine dinucleotide phosphate - reduced => 14-methyl-pentadecanoyl-ACP + Nicotinamide adenine dinucleotide phosphate | cytosol | 1.3.1.10 | Bacillus_altitudinis_S_1__.RAST.CDS.597 | -
14-methyl-trans-pentadec-2-enoyl-ACPNAD+ oxidoreductase (A-specific) | 14-methyl-trans-pentadec-2-enoyl-ACP + proton + Nicotinamide adenine dinucleotide - reduced => 14-methyl-pentadecanoyl-ACP + Nicotinamide adenine dinucleotide | cytosol | 1.3.1.9 | Bacillus_altitudinis_S_1__.RAST.CDS.204 | -
enoyl-[acyl-carrier-protein] reductase (NADH) (n-C16:0) | proton + Nicotinamide adenine dinucleotide - reduced + trans-Hexadec-2-enoyl-[acyl-carrier protein] => Nicotinamide adenine dinucleotide + Palmitoyl-ACP (n-C16:0ACP) | cytosol | 1.3.1.9 | Bacillus_altitudinis_S_1__.RAST.CDS.204 | -
3-oxoacyl-[acyl-carrier-protein] synthase (n-C18:0) | proton + Malonyl-[acyl-carrier protein] + Palmitoyl-ACP (n-C16:0ACP) => 3-Oxooctadecanoyl-[acyl-carrier protein] + acyl carrier protein + Carbon dioxide | cytosol | 2.3.1.41 | (Bacillus_altitudinis_S_1__.RAST.CDS.3510 or Bacillus_altitudinis_S_1__.RAST.CDS.399) and Bacillus_altitudinis_S_1__.RAST.CDS.400 | -
3-oxoacyl-[acyl-carrier-protein] reductase (n-C18:0) | 3-Oxooctadecanoyl-[acyl-carrier protein] + proton + Nicotinamide adenine dinucleotide phosphate - reduced <=> (R)-3-Hydroxyoctadecanoyl-[acyl-carrier protein] + Nicotinamide adenine dinucleotide phosphate | cytosol | 1.1.1.100 | Bacillus_altitudinis_S_1__.RAST.CDS.704 or Bacillus_altitudinis_S_1__.RAST.CDS.2452 or Bacillus_altitudinis_S_1__.RAST.CDS.3354 or Bacillus_altitudinis_S_1__.RAST.CDS.3103 or Bacillus_altitudinis_S_1__.RAST.CDS.1548 or Bacillus_altitudinis_S_1__.RAST.CDS.3073 | -
enoyl-[acyl-carrier-protein] reductase (NADPH) (n-C16:0) | proton + Nicotinamide adenine dinucleotide phosphate - reduced + trans-Hexadec-2-enoyl-[acyl-carrier protein] => Nicotinamide adenine dinucleotide phosphate + Palmitoyl-ACP (n-C16:0ACP) | cytosol | 1.3.1.10 | Bacillus_altitudinis_S_1__.RAST.CDS.597 | -
enoyl-[acyl-carrier-protein] reductase (NADH) (n-C18:0) | proton + Nicotinamide adenine dinucleotide - reduced + trans-octadec-2-enoyl-[acyl-carrier protein] => Nicotinamide adenine dinucleotide + Octadecanoyl-ACP (n-C18:0ACP) | cytosol | 1.3.1.9 | Bacillus_altitudinis_S_1__.RAST.CDS.204 | -
enoyl-[acyl-carrier-protein] reductase (NADPH) (n-C18:0) | proton + Nicotinamide adenine dinucleotide phosphate - reduced + trans-octadec-2-enoyl-[acyl-carrier protein] => Nicotinamide adenine dinucleotide phosphate + Octadecanoyl-ACP (n-C18:0ACP) | cytosol | 1.3.1.10 | Bacillus_altitudinis_S_1__.RAST.CDS.597 | -
enoyl-[acyl-carrier-protein] reductase (NADH) (n-C4:0) | But-2-enoyl-[acyl-carrier protein] + proton + Nicotinamide adenine dinucleotide - reduced => Butyryl-ACP (n-C4:0ACP) + Nicotinamide adenine dinucleotide | cytosol | 1.3.1.9 | Bacillus_altitudinis_S_1__.RAST.CDS.204 | -
3-oxoacyl-[acyl-carrier-protein] synthase (n-C6:0) | Butyryl-ACP (n-C4:0ACP) + proton + Malonyl-[acyl-carrier protein] => 3-Oxohexanoyl-[acyl-carrier protein] + acyl carrier protein + Carbon dioxide | cytosol | 2.3.1.41 | Bacillus_altitudinis_S_1__.RAST.CDS.400 and (Bacillus_altitudinis_S_1__.RAST.CDS.3510 or Bacillus_altitudinis_S_1__.RAST.CDS.399) | -
3-oxoacyl-[acyl-carrier-protein] reductase (n-C6:0) | 3-Oxohexanoyl-[acyl-carrier protein] + proton + Nicotinamide adenine dinucleotide phosphate - reduced <=> (R)-3-Hydroxyhexanoyl-[acyl-carrier protein] + Nicotinamide adenine dinucleotide phosphate | cytosol | 1.1.1.100 | Bacillus_altitudinis_S_1__.RAST.CDS.3073 or Bacillus_altitudinis_S_1__.RAST.CDS.1548 or Bacillus_altitudinis_S_1__.RAST.CDS.3103 or Bacillus_altitudinis_S_1__.RAST.CDS.2452 or Bacillus_altitudinis_S_1__.RAST.CDS.3354 or Bacillus_altitudinis_S_1__.RAST.CDS.704 | -
enoyl-[acyl-carrier-protein] reductase (NADPH) (n-C4:0) | But-2-enoyl-[acyl-carrier protein] + proton + Nicotinamide adenine dinucleotide phosphate - reduced => Butyryl-ACP (n-C4:0ACP) + Nicotinamide adenine dinucleotide phosphate | cytosol | 1.3.1.10 | Bacillus_altitudinis_S_1__.RAST.CDS.597 | -
4mtpent2eACP[c][e]:nad[c]P+ oxidoreductase (A-specific) | 4-methyl-trans-pent-2-enoyl-ACP + proton + Nicotinamide adenine dinucleotide phosphate - reduced => 4-methyl-pentanoyl-ACP + Nicotinamide adenine dinucleotide phosphate | cytosol | 1.3.1.10 | Bacillus_altitudinis_S_1__.RAST.CDS.597 | -
4-methyl-pentanoyl-ACPmalonyl-[acyl-carrier-protein] C-acyltransferase (decarboxylating) | 4-methyl-pentanoyl-ACP + proton + Malonyl-[acyl-carrier protein] => 6-methyl-3-oxo-heptanoyl-ACP + acyl carrier protein + Carbon dioxide | cytosol | 2.3.1.41 | Bacillus_altitudinis_S_1__.RAST.CDS.400 and (Bacillus_altitudinis_S_1__.RAST.CDS.399 or Bacillus_altitudinis_S_1__.RAST.CDS.3510) | -
6-methyl-3-oxo-heptanoyl-ACPNADP+ oxidoreductase | 6-methyl-3-oxo-heptanoyl-ACP + proton + Nicotinamide adenine dinucleotide phosphate - reduced <=> 6-methyl-3-hydroxy-heptanoyl-ACP + Nicotinamide adenine dinucleotide phosphate | cytosol | 1.1.1.100 | Bacillus_altitudinis_S_1__.RAST.CDS.3073 or Bacillus_altitudinis_S_1__.RAST.CDS.3103 or Bacillus_altitudinis_S_1__.RAST.CDS.1548 or Bacillus_altitudinis_S_1__.RAST.CDS.2452 or Bacillus_altitudinis_S_1__.RAST.CDS.3354 or Bacillus_altitudinis_S_1__.RAST.CDS.704 | -
4-methyl-trans-pent-2-enoyl-ACPNAD+ oxidoreductase (A-specific) | 4-methyl-trans-pent-2-enoyl-ACP + proton + Nicotinamide adenine dinucleotide - reduced => 4-methyl-pentanoyl-ACP + Nicotinamide adenine dinucleotide | cytosol | 1.3.1.9 | Bacillus_altitudinis_S_1__.RAST.CDS.204 | -
enoyl-[acyl-carrier-protein] reductase (NADH) (n-C6:0) | proton + Nicotinamide adenine dinucleotide - reduced + trans-Hex-2-enoyl-[acyl-carrier protein] => Hexanoyl-ACP (n-C6:0ACP) + Nicotinamide adenine dinucleotide | cytosol | 1.3.1.9 | Bacillus_altitudinis_S_1__.RAST.CDS.204 | -
3-oxoacyl-[acyl-carrier-protein] synthase (n-C8:0) | proton + Hexanoyl-ACP (n-C6:0ACP) + Malonyl-[acyl-carrier protein] => 3-Oxooctanoyl-[acyl-carrier protein] + acyl carrier protein + Carbon dioxide | cytosol | 2.3.1.41 | Bacillus_altitudinis_S_1__.RAST.CDS.400 and (Bacillus_altitudinis_S_1__.RAST.CDS.399 or Bacillus_altitudinis_S_1__.RAST.CDS.3510) | -
3-oxoacyl-[acyl-carrier-protein] reductase (n-C8:0) | 3-Oxooctanoyl-[acyl-carrier protein] + proton + Nicotinamide adenine dinucleotide phosphate - reduced <=> (R)-3-Hydroxyoctanoyl-[acyl-carrier protein] + Nicotinamide adenine dinucleotide phosphate | cytosol | 1.1.1.100 | Bacillus_altitudinis_S_1__.RAST.CDS.3103 or Bacillus_altitudinis_S_1__.RAST.CDS.1548 or Bacillus_altitudinis_S_1__.RAST.CDS.3073 or Bacillus_altitudinis_S_1__.RAST.CDS.704 or Bacillus_altitudinis_S_1__.RAST.CDS.3354 or Bacillus_altitudinis_S_1__.RAST.CDS.2452 | -
enoyl-[acyl-carrier-protein] reductase (NADPH) (n-C6:0) | proton + Nicotinamide adenine dinucleotide phosphate - reduced + trans-Hex-2-enoyl-[acyl-carrier protein] => Hexanoyl-ACP (n-C6:0ACP) + Nicotinamide adenine dinucleotide phosphate | cytosol | 1.3.1.10 | Bacillus_altitudinis_S_1__.RAST.CDS.597 | -
6mthept2eACP[c][e]:nad[c]P+ oxidoreductase (A-specific) | 6-methyl-trans-hept-2-enoyl-ACP + proton + Nicotinamide adenine dinucleotide phosphate - reduced => 6-methyl-heptanoyl-ACP + Nicotinamide adenine dinucleotide phosphate | cytosol | 1.3.1.10 | Bacillus_altitudinis_S_1__.RAST.CDS.597 | -
6-methyl-heptanoyl-ACPmalonyl-[acyl-carrier-protein] C-acyltransferase (decarboxylating) | 6-methyl-heptanoyl-ACP + proton + Malonyl-[acyl-carrier protein] => 8-methyl-3-oxo-nonanoyl-ACP + acyl carrier protein + Carbon dioxide | cytosol | 2.3.1.41 | (Bacillus_altitudinis_S_1__.RAST.CDS.399 or Bacillus_altitudinis_S_1__.RAST.CDS.3510) and Bacillus_altitudinis_S_1__.RAST.CDS.400 | -
8-methyl-3-oxo-nonanoyl-ACPNADP+ oxidoreductase | 8-methyl-3-oxo-nonanoyl-ACP + proton + Nicotinamide adenine dinucleotide phosphate - reduced <=> 8-methyl-3-hydroxy-nonanoyl-ACP + Nicotinamide adenine dinucleotide phosphate | cytosol | 1.1.1.100 | Bacillus_altitudinis_S_1__.RAST.CDS.704 or Bacillus_altitudinis_S_1__.RAST.CDS.3354 or Bacillus_altitudinis_S_1__.RAST.CDS.2452 or Bacillus_altitudinis_S_1__.RAST.CDS.1548 or Bacillus_altitudinis_S_1__.RAST.CDS.3103 or Bacillus_altitudinis_S_1__.RAST.CDS.3073 | -
6-methyl-trans-hept-2-enoyl-ACPNAD+ oxidoreductase (A-specific) | 6-methyl-trans-hept-2-enoyl-ACP + proton + Nicotinamide adenine dinucleotide - reduced => 6-methyl-heptanoyl-ACP + Nicotinamide adenine dinucleotide | cytosol | 1.3.1.9 | Bacillus_altitudinis_S_1__.RAST.CDS.204 | -
enoyl-[acyl-carrier-protein] reductase (NADH) (n-C8:0) | proton + Nicotinamide adenine dinucleotide - reduced + trans-Oct-2-enoyl-[acyl-carrier protein] => Nicotinamide adenine dinucleotide + Octanoyl-ACP (n-C8:0ACP) | cytosol | 1.3.1.9 | Bacillus_altitudinis_S_1__.RAST.CDS.204 | -
3-oxoacyl-[acyl-carrier-protein] synthase (n-C10:0) | proton + Malonyl-[acyl-carrier protein] + Octanoyl-ACP (n-C8:0ACP) => 3-Oxodecanoyl-[acyl-carrier protein] + acyl carrier protein + Carbon dioxide | cytosol | 2.3.1.41 | (Bacillus_altitudinis_S_1__.RAST.CDS.399 or Bacillus_altitudinis_S_1__.RAST.CDS.3510) and Bacillus_altitudinis_S_1__.RAST.CDS.400 | -
3-oxoacyl-[acyl-carrier-protein] reductase (n-C10:0) | 3-Oxodecanoyl-[acyl-carrier protein] + proton + Nicotinamide adenine dinucleotide phosphate - reduced <=> (R)-3-Hydroxydecanoyl-[acyl-carrier protein] + Nicotinamide adenine dinucleotide phosphate | cytosol | 1.1.1.100 | Bacillus_altitudinis_S_1__.RAST.CDS.2452 or Bacillus_altitudinis_S_1__.RAST.CDS.3354 or Bacillus_altitudinis_S_1__.RAST.CDS.704 or Bacillus_altitudinis_S_1__.RAST.CDS.3073 or Bacillus_altitudinis_S_1__.RAST.CDS.3103 or Bacillus_altitudinis_S_1__.RAST.CDS.1548 | -
enoyl-[acyl-carrier-protein] reductase (NADPH) (n-C8:0) | proton + Nicotinamide adenine dinucleotide phosphate - reduced + trans-Oct-2-enoyl-[acyl-carrier protein] => Nicotinamide adenine dinucleotide phosphate + Octanoyl-ACP (n-C8:0ACP) | cytosol | 1.3.1.10 | Bacillus_altitudinis_S_1__.RAST.CDS.597 | -
8mtnon2eACP[c][e]:nad[c]P+ oxidoreductase (A-specific) | 8-methyl-trans-non-2-enoyl-ACP + proton + Nicotinamide adenine dinucleotide phosphate - reduced => 8-methyl-nonanoyl-ACP + Nicotinamide adenine dinucleotide phosphate | cytosol | 1.3.1.10 | Bacillus_altitudinis_S_1__.RAST.CDS.597 | -
8-methyl-nonanoyl-ACPmalonyl-[acyl-carrier-protein] C-acyltransferase (decarboxylating) | 8-methyl-nonanoyl-ACP + proton + Malonyl-[acyl-carrier protein] => 10-methyl-3-oxo-undecanoyl-ACP + acyl carrier protein + Carbon dioxide | cytosol | 2.3.1.41 | (Bacillus_altitudinis_S_1__.RAST.CDS.399 or Bacillus_altitudinis_S_1__.RAST.CDS.3510) and Bacillus_altitudinis_S_1__.RAST.CDS.400 | -
10-methyl-3-oxo-undecanoyl-ACPNADP+ oxidoreductase | 10-methyl-3-oxo-undecanoyl-ACP + proton + Nicotinamide adenine dinucleotide phosphate - reduced <=> 10-methyl-3-hydroxy-undecanoyl-ACP + Nicotinamide adenine dinucleotide phosphate | cytosol | 1.1.1.100 | Bacillus_altitudinis_S_1__.RAST.CDS.3103 or Bacillus_altitudinis_S_1__.RAST.CDS.1548 or Bacillus_altitudinis_S_1__.RAST.CDS.3073 or Bacillus_altitudinis_S_1__.RAST.CDS.704 or Bacillus_altitudinis_S_1__.RAST.CDS.2452 or Bacillus_altitudinis_S_1__.RAST.CDS.3354 | -
8-methyl-trans-non-2-enoyl-ACPNAD+ oxidoreductase (A-specific) | 8-methyl-trans-non-2-enoyl-ACP + proton + Nicotinamide adenine dinucleotide - reduced => 8-methyl-nonanoyl-ACP + Nicotinamide adenine dinucleotide | cytosol | 1.3.1.9 | Bacillus_altitudinis_S_1__.RAST.CDS.204 | -
3-hydroxyacyl-CoA dehydratase (3-hydroxyisobutyryl-CoA) | 2-Methylprop-2-enoyl-CoA + Water => (S)-3-Hydroxyisobutyryl-CoA | cytosol | 4.2.1.17 | Bacillus_altitudinis_S_1__.RAST.CDS.3455 or Bacillus_altitudinis_S_1__.RAST.CDS.3580 or Bacillus_altitudinis_S_1__.RAST.CDS.3179 | -
2-Methylprop-2-enoyl-CoA (2-Methylbut-2-enoyl-CoA) | 2-methylcrotonoyl-CoA(4-) + Water <=> (2S,3S)-3-hydroxy-2-methylbutanoyl-CoA(4-) | cytosol | 4.2.1.17 | (Bacillus_altitudinis_S_1__.RAST.CDS.3580 or Bacillus_altitudinis_S_1__.RAST.CDS.3179 or Bacillus_altitudinis_S_1__.RAST.CDS.3455) or Bacillus_altitudinis_S_1__.RAST.CDS.547 | -
3-hydroxyacyl-CoA dehydrogenase (2-Methylacetoacetyl-CoA) | (2S,3S)-3-hydroxy-2-methylbutanoyl-CoA(4-) + Nicotinamide adenine dinucleotide <=> 2-methylacetoacetyl-CoA(4-) + proton + Nicotinamide adenine dinucleotide - reduced | cytosol | 1.1.1.35 | Bacillus_altitudinis_S_1__.RAST.CDS.547 and Bacillus_altitudinis_S_1__.RAST.CDS.547 | -
Fatty-Acid- Coenzyme A Ligase (Tetradecanoate) | ATP + Coenzyme A + tetradecanoate (n-C14:0) => AMP + Diphosphate + Tetradecanoyl-CoA (n-C14:0CoA) | cytosol | 6.2.1.3 | Bacillus_altitudinis_S_1__.RAST.CDS.41 or Bacillus_altitudinis_S_1__.RAST.CDS.3578 or Bacillus_altitudinis_S_1__.RAST.CDS.1925 or Bacillus_altitudinis_S_1__.RAST.CDS.2901 or Bacillus_altitudinis_S_1__.RAST.CDS.3175 | -
C160 Fatty Acid Activation | ATP + Coenzyme A + Hexadecanoate (n-C16:0) => AMP + Palmitoyl-CoA (n-C16:0CoA) + Diphosphate | cytosol | 6.2.1.3 | Bacillus_altitudinis_S_1__.RAST.CDS.1925 or Bacillus_altitudinis_S_1__.RAST.CDS.3578 or Bacillus_altitudinis_S_1__.RAST.CDS.41 or Bacillus_altitudinis_S_1__.RAST.CDS.2901 or Bacillus_altitudinis_S_1__.RAST.CDS.3175 | -
Fatty-Acid- Coenzyme A Ligase (Hexadecenoate) | ATP + Coenzyme A + Hexadecenoate (n-C16:1) <=> AMP + Hexadecenoyl-CoA (n-C16:1CoA) + Diphosphate | cytosol | - | Bacillus_altitudinis_S_1__.RAST.CDS.1925 or Bacillus_altitudinis_S_1__.RAST.CDS.3578 or Bacillus_altitudinis_S_1__.RAST.CDS.41 or Bacillus_altitudinis_S_1__.RAST.CDS.2901 or Bacillus_altitudinis_S_1__.RAST.CDS.3175 | -
C180 Fatty Acid Activation | ATP + Coenzyme A + octadecanoate (n-C18:0) => AMP + Diphosphate + Stearoyl-CoA (n-C18:0CoA) | cytosol | 6.2.1.3 | Bacillus_altitudinis_S_1__.RAST.CDS.3175 or Bacillus_altitudinis_S_1__.RAST.CDS.3578 or Bacillus_altitudinis_S_1__.RAST.CDS.41 or Bacillus_altitudinis_S_1__.RAST.CDS.1925 or Bacillus_altitudinis_S_1__.RAST.CDS.2901 | -
C181 Fatty Acid Activation | ATP + Coenzyme A + octadecenoate (n-C18:1) => AMP + Octadecenoyl-CoA (n-C18:1CoA) + Diphosphate | cytosol | 6.2.1.3 | Bacillus_altitudinis_S_1__.RAST.CDS.3175 or Bacillus_altitudinis_S_1__.RAST.CDS.2901 or Bacillus_altitudinis_S_1__.RAST.CDS.1925 or Bacillus_altitudinis_S_1__.RAST.CDS.3578 or Bacillus_altitudinis_S_1__.RAST.CDS.41 | -
fatty-acid--CoA ligase (ANTEISO15) | ATP + Coenzyme A + Fatty acid (Anteiso-C15:0) <=> fa4coa,Anteiso-C15:0 CoA Anteisopentadecanoyl-CoA + AMP + Diphosphate | cytosol | 6.2.1.3 | Bacillus_altitudinis_S_1__.RAST.CDS.41 or Bacillus_altitudinis_S_1__.RAST.CDS.3578 or Bacillus_altitudinis_S_1__.RAST.CDS.1925 or Bacillus_altitudinis_S_1__.RAST.CDS.2901 or Bacillus_altitudinis_S_1__.RAST.CDS.3175 | -
fatty-acid--CoA ligase (ANTEISO17) | ATP + Coenzyme A + Fatty acid (Anteiso-C17:0) <=> fa12coa,Anteiso-C17:0 CoA Anteisoheptadecanoyl-CoA + AMP + Diphosphate | cytosol | 6.2.1.3 | Bacillus_altitudinis_S_1__.RAST.CDS.2901 or Bacillus_altitudinis_S_1__.RAST.CDS.3578 or Bacillus_altitudinis_S_1__.RAST.CDS.1925 or Bacillus_altitudinis_S_1__.RAST.CDS.41 or Bacillus_altitudinis_S_1__.RAST.CDS.3175 | -
fatty-acid--CoA ligase (ISO14) | ATP + Coenzyme A + Fatty acid (Iso-C14:0) <=> AMP + fa1coa,Iso-C14:0 CoA Isotetradecanoyl-CoA + Diphosphate | cytosol | 6.2.1.3 | Bacillus_altitudinis_S_1__.RAST.CDS.1925 or Bacillus_altitudinis_S_1__.RAST.CDS.3578 or Bacillus_altitudinis_S_1__.RAST.CDS.41 or Bacillus_altitudinis_S_1__.RAST.CDS.2901 or Bacillus_altitudinis_S_1__.RAST.CDS.3175 | -
fatty-acid--CoA ligase (ISO15) | ATP + Coenzyme A + Fatty acid (Iso-C15:0) <=> AMP + fa3coa,Iso-C15:0 CoA Isopentadecanoyl-CoA + Diphosphate | cytosol | 6.2.1.3 | Bacillus_altitudinis_S_1__.RAST.CDS.3578 or Bacillus_altitudinis_S_1__.RAST.CDS.41 or Bacillus_altitudinis_S_1__.RAST.CDS.1925 or Bacillus_altitudinis_S_1__.RAST.CDS.2901 or Bacillus_altitudinis_S_1__.RAST.CDS.3175 | -
fatty-acid--CoA ligase (ISO16) | ATP + Coenzyme A + Fatty acid (iso-C16:0) <=> AMP + fa6coa,Iso-C16:0 CoA Isohexadecanoyl-CoA + Diphosphate | cytosol | 6.2.1.3 | Bacillus_altitudinis_S_1__.RAST.CDS.3175 or Bacillus_altitudinis_S_1__.RAST.CDS.3578 or Bacillus_altitudinis_S_1__.RAST.CDS.1925 or Bacillus_altitudinis_S_1__.RAST.CDS.41 or Bacillus_altitudinis_S_1__.RAST.CDS.2901 | -
fatty-acid--CoA ligase (ISO17) | ATP + Coenzyme A + Fatty acid (Iso-C17:0) <=> AMP + fa11coa, Iso-C17:0 CoA Isoheptadecanoyl-CoA + Diphosphate | cytosol | 6.2.1.3 | Bacillus_altitudinis_S_1__.RAST.CDS.3175 or Bacillus_altitudinis_S_1__.RAST.CDS.3578 or Bacillus_altitudinis_S_1__.RAST.CDS.1925 or Bacillus_altitudinis_S_1__.RAST.CDS.41 or Bacillus_altitudinis_S_1__.RAST.CDS.2901 | -
3-hydroxyacyl-CoA dehydrogenase (acetoacetyl-CoA) | Acetoacetyl-CoA + proton + Nicotinamide adenine dinucleotide - reduced <=> (S)-3-hydroxybutanoyl-CoA(4-) + Nicotinamide adenine dinucleotide | cytosol | 1.1.1.35 | Bacillus_altitudinis_S_1__.RAST.CDS.547 and Bacillus_altitudinis_S_1__.RAST.CDS.547 | -
3-hydroxyacyl-CoA dehydratase (3-hydroxybutanoyl-CoA) | (S)-3-hydroxybutanoyl-CoA(4-) <=> crotonoyl-CoA(4-) + Water | cytosol | 4.2.1.17 | Bacillus_altitudinis_S_1__.RAST.CDS.3179 or Bacillus_altitudinis_S_1__.RAST.CDS.3580 or Bacillus_altitudinis_S_1__.RAST.CDS.3455 | -
3-hydroxyacyl-CoA dehydrogenase (3-oxohexanoyl-CoA) | 3-Oxohexanoyl-CoA + proton + Nicotinamide adenine dinucleotide - reduced <=> (S)-3-Hydroxyhexanoyl-CoA + Nicotinamide adenine dinucleotide | cytosol | 1.1.1.35 | Bacillus_altitudinis_S_1__.RAST.CDS.547 and Bacillus_altitudinis_S_1__.RAST.CDS.547 | -
3-hydroxyacyl-CoA dehydrogenase (3-oxooctanoyl-CoA) | 3-Oxooctanoyl-CoA + proton + Nicotinamide adenine dinucleotide - reduced <=> (S)-3-Hydroxyoctanoyl-CoA + Nicotinamide adenine dinucleotide | cytosol | 1.1.1.35 | Bacillus_altitudinis_S_1__.RAST.CDS.547 and Bacillus_altitudinis_S_1__.RAST.CDS.547 | -
3-hydroxyacyl-CoA dehydratase (3-hydroxyoctanoyl-CoA) | (S)-3-Hydroxyoctanoyl-CoA <=> Water + trans-Oct-2-enoyl-CoA | cytosol | 4.2.1.17 | Bacillus_altitudinis_S_1__.RAST.CDS.3179 or Bacillus_altitudinis_S_1__.RAST.CDS.3580 or Bacillus_altitudinis_S_1__.RAST.CDS.3455 | -
3-hydroxyacyl-CoA dehydrogenase (3-oxodecanoyl-CoA) | 3-Oxodecanoyl-CoA + proton + Nicotinamide adenine dinucleotide - reduced <=> (S)-3-Hydroxydecanoyl-CoA + Nicotinamide adenine dinucleotide | cytosol | 1.1.1.35 | Bacillus_altitudinis_S_1__.RAST.CDS.547 and Bacillus_altitudinis_S_1__.RAST.CDS.547 | -
3-hydroxyacyl-CoA dehydratase (3-hydroxydecanoyl-CoA) | (S)-3-Hydroxydecanoyl-CoA <=> trans-Dec-2-enoyl-CoA + Water | cytosol | 4.2.1.17 | Bacillus_altitudinis_S_1__.RAST.CDS.3455 or Bacillus_altitudinis_S_1__.RAST.CDS.3179 or Bacillus_altitudinis_S_1__.RAST.CDS.3580 | -
3-hydroxyacyl-CoA dehydrogenase (3-oxododecanoyl-CoA) | 3-Oxododecanoyl-CoA + proton + Nicotinamide adenine dinucleotide - reduced <=> (S)-3-Hydroxydodecanoyl-CoA + Nicotinamide adenine dinucleotide | cytosol | 1.1.1.35 | Bacillus_altitudinis_S_1__.RAST.CDS.547 and Bacillus_altitudinis_S_1__.RAST.CDS.547 | -
3-hydroxyacyl-CoA dehydratase (3-hydroxydodecanoyl-CoA) | (S)-3-Hydroxydodecanoyl-CoA <=> trans-Dodec-2-enoyl-CoA + Water | cytosol | 4.2.1.17 | Bacillus_altitudinis_S_1__.RAST.CDS.3179 or Bacillus_altitudinis_S_1__.RAST.CDS.3580 or Bacillus_altitudinis_S_1__.RAST.CDS.3455 | -
3-hydroxyacyl-CoA dehydrogenase (3-oxotetradecanoyl-CoA) | 3-Oxotetradecanoyl-CoA + proton + Nicotinamide adenine dinucleotide - reduced <=> (S)-3-Hydroxytetradecanoyl-CoA + Nicotinamide adenine dinucleotide | cytosol | 1.1.1.35 | Bacillus_altitudinis_S_1__.RAST.CDS.547 and Bacillus_altitudinis_S_1__.RAST.CDS.547 | -
3-hydroxyacyl-CoA dehydratase (3-hydroxytetradecanoyl-CoA) | (S)-3-Hydroxytetradecanoyl-CoA <=> Water + trans-Tetradec-2-enoyl-CoA | cytosol | 4.2.1.17 | Bacillus_altitudinis_S_1__.RAST.CDS.3455 or Bacillus_altitudinis_S_1__.RAST.CDS.3580 or Bacillus_altitudinis_S_1__.RAST.CDS.3179 | -
3-hydroxyacyl-CoA dehydrogenase (3-oxohexadecanoyl-CoA) | 3-oxopalmitoyl-CoA(4-) + proton + Nicotinamide adenine dinucleotide - reduced <=> (S)-3-Hydroxyhexadecanoyl-CoA + Nicotinamide adenine dinucleotide | cytosol | 1.1.1.35 | Bacillus_altitudinis_S_1__.RAST.CDS.547 and Bacillus_altitudinis_S_1__.RAST.CDS.547 | -
3-hydroxyacyl-CoA dehydratase (3-hydroxyhexadecanoyl-CoA) | (S)-3-Hydroxyhexadecanoyl-CoA <=> Water + trans-Hexadec-2-enoyl-CoA | cytosol | 4.2.1.17 | Bacillus_altitudinis_S_1__.RAST.CDS.3179 or Bacillus_altitudinis_S_1__.RAST.CDS.3580 or Bacillus_altitudinis_S_1__.RAST.CDS.3455 | -
3-hydroxyadipyl-CoA dehydrogenase (NADH) | (3S)-3-Hydroxyadipyl-CoA + Nicotinamide adenine dinucleotide => proton + Nicotinamide adenine dinucleotide - reduced + 3-Oxoadipyl-CoA | cytosol | 1.1.1.35 | Bacillus_altitudinis_S_1__.RAST.CDS.547 and Bacillus_altitudinis_S_1__.RAST.CDS.547 | -
beta-ketoacyl-ACP synthase | Acetyl-ACP + proton + Malonyl-[acyl-carrier protein] => acyl carrier protein + Acetoacetyl-ACP + Carbon dioxide | cytosol | 2.3.1.41 | Bacillus_altitudinis_S_1__.RAST.CDS.400 and (Bacillus_altitudinis_S_1__.RAST.CDS.3510 or Bacillus_altitudinis_S_1__.RAST.CDS.399) | -
3-oxoacyl-[acyl-carrier-protein] reductase (n-C4:0) | Acetoacetyl-ACP + proton + Nicotinamide adenine dinucleotide phosphate - reduced <=> (3R)-3-Hydroxyacyl-[acyl-carrier protein] + Nicotinamide adenine dinucleotide phosphate | cytosol | 1.1.1.100 | Bacillus_altitudinis_S_1__.RAST.CDS.3354 or Bacillus_altitudinis_S_1__.RAST.CDS.2452 or Bacillus_altitudinis_S_1__.RAST.CDS.704 or Bacillus_altitudinis_S_1__.RAST.CDS.3073 or Bacillus_altitudinis_S_1__.RAST.CDS.3103 or Bacillus_altitudinis_S_1__.RAST.CDS.1548 | -

Subsystem: Fatty acid synthesis